AGORA2 Blautia nov ERR2221279: Pyrimidine synthesis
Organism: Blautia nov ERR2221279
12 reactions and 32 genes.

- 2 ATP + L-glutamine + H2O + Bicarbonate -> 2 ADP + Carbamoyl phosphate + L-glutamate + 2 H+ + phosphate in the cytosol. Carbamoyl-Phosphate Synthase (Glutamine-Hydrolysing) (EC 6.3.5.5), encoded by (ERR2221279.contigs.RAST.CDS.944 or ERR2221279.contigs.RAST.CDS.964 or ERR2221279.contigs.RAST.CDS.4860) and (ERR2221279.contigs.RAST.CDS.4861 or ERR2221279.contigs.RAST.CDS.945). Rhea 18636; KEGG R00575; MetaNetX MNXR96485.
- L-aspartate + Carbamoyl phosphate -> N-Carbamoyl-L-aspartate + H+ + phosphate in the cytosol. aspartate carbamoyltransferase (EC 2.1.3.2), encoded by (ERR2221279.contigs.RAST.CDS.949 or ERR2221279.contigs.RAST.CDS.4130) or ERR2221279.contigs.RAST.CDS.4129. Rhea 20016; KEGG R01397; MetaNetX MNXR96080.
- (S)-dihydroorotate + H2O <-> N-Carbamoyl-L-aspartate + H+ in the cytosol. Dihydroorotase (EC 3.5.2.3), encoded by ERR2221279.contigs.RAST.CDS.948 or ERR2221279.contigs.RAST.CDS.3650. Rhea 24299; KEGG R01993; MetaNetX MNXR97428.
- ATP + L-glutamine + H2O + UTP -> ADP + CTP + L-glutamate + 2 H+ + phosphate in the cytosol. CTP Synthase (Glutamine) (EC 6.3.4.2), encoded by ERR2221279.contigs.RAST.CDS.1403 or ERR2221279.contigs.RAST.CDS.5520. Rhea 26429; KEGG R00573; MetaNetX MNXR96945.
- (S)-dihydroorotate + Ubiquinone-8 -> Orotate + Ubiquinol-8 in the cytosol. dihydoorotic acid dehydrogenase (quinone8) (EC 1.3.5.2), encoded by (ERR2221279.contigs.RAST.CDS.3000 or ERR2221279.contigs.RAST.CDS.562 or ERR2221279.contigs.RAST.CDS.939) and (ERR2221279.contigs.RAST.CDS.938 or ERR2221279.contigs.RAST.CDS.2999). MetaNetX MNXR68704.
- Orotate + 5-Phospho-alpha-D-ribose 1-diphosphate -> Orotidine 5-phosphate + Diphosphate in the cytosol. Orotidine-5-phosphate pyrophosphate phosphoribosyltransferase (EC 2.4.2.10), encoded by ERR2221279.contigs.RAST.CDS.3002 or ERR2221279.contigs.RAST.CDS.1750. MetaNetX MNXR69599.
- H+ + Orotidine 5-phosphate -> CO2 + UMP in the cytosol. Orotidine-5-Phosphate Decarboxylase (EC 4.1.1.23), encoded by ERR2221279.contigs.RAST.CDS.563 or ERR2221279.contigs.RAST.CDS.2998. Rhea 11599; KEGG R00965; MetaNetX MNXR102190.
- (S)-dihydroorotate + Menaquinone 8 -> Menaquinol 8 + Orotate in the cytosol. dihydroorotic acid (menaquinone-8) (EC 1.3.5.2), encoded by (ERR2221279.contigs.RAST.CDS.939 or ERR2221279.contigs.RAST.CDS.562 or ERR2221279.contigs.RAST.CDS.3000) and (ERR2221279.contigs.RAST.CDS.938 or ERR2221279.contigs.RAST.CDS.2999). MetaNetX MNXR26702.
- ATP + Uridine -> ADP + H+ + UMP in the cytosol. Uridine Kinase (ATP:Uridine) (EC 2.7.1.213, 2.7.1.48), encoded by ERR2221279.contigs.RAST.CDS.4128. KEGG R00964; MetaNetX MNXR105162.
- GTP + Uridine -> GDP + H+ + UMP in the cytosol. uridine kinase (GTP:Uridine) (EC 2.7.1.48), encoded by ERR2221279.contigs.RAST.CDS.4128. KEGG R00968; MetaNetX MNXR105163.
- ITP(3-) + Uridine -> H+ + IDP(3-) + UMP in the cytosol. uridine kinase (ITP:Uridine) (EC 2.7.1.48), encoded by ERR2221279.contigs.RAST.CDS.4128. KEGG R00970; MetaNetX MNXR105164.
- alpha-D-Ribose 5-phosphate + uracil <-> H2O + Pseudouridine 5-phosphate in the cytosol. yUMP synthetase (EC 4.2.1.70), encoded by ((ERR2221279.contigs.RAST.CDS.4152 or ERR2221279.contigs.RAST.CDS.338) and (ERR2221279.contigs.RAST.CDS.4779 or ERR2221279.contigs.RAST.CDS.1674)) or (unknown gene and (ERR2221279.contigs.RAST.CDS.5646 or ERR2221279.contigs.RAST.CDS.4425 or ERR2221279.contigs.RAST.CDS.1301 or ERR2221279.contigs.RAST.CDS.5344) and ERR2221279.contigs.RAST.CDS.5303 and ERR2221279.contigs.RAST.CDS.2348 and unknown genes. MetaNetX MNXR70083.

Genes: ERR2221279.contigs.RAST.CDS.949, ERR2221279.contigs.RAST.CDS.4130, ERR2221279.contigs.RAST.CDS.4129, ERR2221279.contigs.RAST.CDS.944, ERR2221279.contigs.RAST.CDS.964, ERR2221279.contigs.RAST.CDS.4860, ERR2221279.contigs.RAST.CDS.4861, ERR2221279.contigs.RAST.CDS.945, ERR2221279.contigs.RAST.CDS.1403, ERR2221279.contigs.RAST.CDS.5520, ERR2221279.contigs.RAST.CDS.3000, ERR2221279.contigs.RAST.CDS.562, ERR2221279.contigs.RAST.CDS.939, ERR2221279.contigs.RAST.CDS.938, ERR2221279.contigs.RAST.CDS.2999, ERR2221279.contigs.RAST.CDS.948, ERR2221279.contigs.RAST.CDS.3650, ERR2221279.contigs.RAST.CDS.563, ERR2221279.contigs.RAST.CDS.2998, ERR2221279.contigs.RAST.CDS.3002, ERR2221279.contigs.RAST.CDS.1750, ERR2221279.contigs.RAST.CDS.4128, ERR2221279.contigs.RAST.CDS.4152, ERR2221279.contigs.RAST.CDS.338, ERR2221279.contigs.RAST.CDS.4779, ERR2221279.contigs.RAST.CDS.1674, ERR2221279.contigs.RAST.CDS.5646, ERR2221279.contigs.RAST.CDS.4425, ERR2221279.contigs.RAST.CDS.1301, ERR2221279.contigs.RAST.CDS.5344, ERR2221279.contigs.RAST.CDS.5303, ERR2221279.contigs.RAST.CDS.2348